One subsystem of AGORA 1.03 Butyricimonas virosa DSM 23226, a genome-scale metabolic model of Butyricimonas virosa DSM 23226: 13 reactions and 13 genes.

1. aldehyde dehydrogenase (aminoacetaldehyde, nad[c])
   Aminoacetaldehyde + Water + Nicotinamide adenine dinucleotide <-> Glycine + 2 proton + Nicotinamide adenine dinucleotide - reduced  (cytosol)
   Genes: g.207074.CDS.2054

2. Acetyl-CoA:carbon-dioxide ligase (ADP-forming)
   Acetyl-CoA + Carboxybiotin-carboxyl-carrier protein -> Holocarboxylase (biotin covalent bound to Lys residue of apoC) + Malonyl-CoA  (cytosol)
   Genes: g.207074.CDS.2975 and g.207074.CDS.2975

3. alcohol dehydrogenase (butanol), EC 1.1.1, 1.1.1.-
   butanol + Nicotinamide adenine dinucleotide <-> Butanal + proton + Nicotinamide adenine dinucleotide - reduced  (cytosol)
   Genes: g.207074.CDS.854 and unknown gene

4. S lactate acetaldehyde lyase formate forming, irreversible
   (S)-lactate -> acetaldehyde + Formate  (cytosol)
   Genes: g.207074.CDS.2678

5. Malic Enzyme (NADP), EC 1.1.1.40
   (S)-malate(2-) + Nicotinamide adenine dinucleotide phosphate -> carbon dioxide + Nicotinamide adenine dinucleotide phosphate - reduced + pyruvate  (cytosol)
   Genes: g.207074.CDS.1396

6. Pyruvate-flavodoxin oxidoreductase (EC 1.2.7.-)
   Acetyl-CoA + carbon dioxide + Reduced ferredoxin <-> Coenzyme A + Oxidized ferredoxin + proton + pyruvate  (cytosol)
   Genes: g.207074.CDS.3023

7. pyruvate oxidase
   Water + pyruvate + Ubiquinone-8 -> acetate + carbon dioxide + Ubiquinol-8  (cytosol)
   Genes: g.207074.CDS.2076

8. acetate kinase, EC 2.7.2.1, 2.7.2.15
   acetate + ATP <-> Acetyl phosphate + ADP  (cytosol)
   Genes: g.207074.CDS.809

9. phosphotransacetylase, EC 2.3.1.8
   Acetyl-CoA + hydrogenphosphate <-> Acetyl phosphate + Coenzyme A  (cytosol)
   Genes: g.207074.CDS.569

10. Pyrophosphate:acetate phosphotransferase
   acetate + Diphosphate -> Acetyl phosphate + hydrogenphosphate  (cytosol)
   Genes: g.207074.CDS.2982

11. Methylglyoxal Synthase, EC 4.2.3.3
   Dihydroxyacetone phosphate -> methylglyoxal + hydrogenphosphate  (cytosol)
   Genes: g.207074.CDS.1824

12. Lactoylglutathione Lyase, EC 4.4.1.5
   Reduced glutathione + methylglyoxal -> (R)-S-lactoylglutathionate(1-)  (cytosol)
   Genes: g.207074.CDS.2434

13. Hydroxyacylglutathione Hydrolase, EC 3.1.2.6
   Water + (R)-S-lactoylglutathionate(1-) -> Reduced glutathione + proton + (R)-lactate  (cytosol)
   Genes: g.207074.CDS.2970

Genes: g.207074.CDS.2054, g.207074.CDS.2975, g.207074.CDS.809, g.207074.CDS.854, g.207074.CDS.2970, g.207074.CDS.2678, g.207074.CDS.2434, g.207074.CDS.1396, g.207074.CDS.1824, g.207074.CDS.3023, g.207074.CDS.2076, g.207074.CDS.2982, g.207074.CDS.569

Subsystem: Pyruvate metabolism